Cardiolipin Biosynthesis CL(12:0/12:0/12:0/24:1(11Z)) (SMP0005079, PW005877)

Organism: Saccharomyces cerevisiae
Category: Metabolic

Summary:
The biosynthesis of cardiolipin (CL) begins in the endoplasmic reticulum. Glycerone phosphate interacts with an NADPH resulting in the release of NADP and glycerol 3-phosphate. Glycerol 3-phosphate reacts with glycerol-3-phosphate O-acyltransferase resulting in the release of 1-acyl-sn-glycerol 3-phosphate (lysophosphatidic acid or LysoPA). The resulting compound reacts with an acyl-CoA via lysophosphatidate acyltransferase, resulting in the release of a phosphatidic acid (PA or 1,2-diacyl-sn-glycerol 3-phosphate). Phosphatidic acid is transported to the mitochondrial outer membrane. Once in, it gets transported into the mitochondrial inner membrane. The phosphatidic acid reacts with cytidine triphosphate through a phosphatidate cytidyltransferase resulting in the release of a CDP-diacylglycerol (CDP-DG). The resulting compound reacts with a glycerol 3-phosphate through a CDP-diacylglycerol-glycerol-3-phosphate 3-phosphatidyltransferase resulting in the release of cytidine monophosphate and phosphatidylglycerophosphate (PGP). PGP reacts with phosphatidylglycerophosphatase GEP4 resulting in the release of phosphatidylglycerol (PG). PG reacts with a CDP-DG through a cardiolipin synthase resulting in the release of CL and cytidine monophosphate. Cardiolipin remodelling begins with the removal of an acyl chain to form 1-monolysocardiolipin (1-MLCL) via the lipase Cld1p. This is followed by the enzyme Taz1p transferring an acyl chain from a phospholipid (e.g. phosphatidylcholine) to reform cardiolipin.

Reactions and transport:
1. Hydrogen Ion + Glycerone phosphate + NADPH => NADP + Glycerol 3-phosphate
2. (2E)-Hexadecenoyl-CoA + Glycerol 3-phosphate => Coenzyme A + 1-palmitoylglycerol 3-phosphate; catalysed by Glycerol-3-phosphate O-acyltransferase (GPT2, SCT1)
3. Palmityl-CoA + 1-palmitoylglycerol 3-phosphate => Coenzyme A + PA(12:0/12:0); catalysed by oleoyl-CoA: lysophosphatidate acyltransferase (LOA1, ALE1, TGL4, SLC1, TGL5)
4. Transport: PA(12:0/12:0) [Endoplasmic Reticulum] => PA(12:0/12:0) [Mitochondrial Outer Membrane]; transporter: ERMES COMPLEX (MMM1, MDM12, MDM10, MDM34)
5. Transport: PA(12:0/12:0) [Mitochondrial Outer Membrane] => PA(12:0/12:0) [Inner Membrane]; transporter: Ups1/Mdm35p heterodimer (UPS1, MDM35)
6. Cytidine triphosphate + Hydrogen Ion + PA(12:0/12:0) => CDP-DG(12:0/12:0) + Pyrophosphate; catalysed by Phosphatidate cytidylyltransferase (CDS1, TAM41); EC 2.7.7.41
7. CDP-DG(12:0/12:0) + Glycerol 3-phosphate => Cytidine monophosphate + PGP(12:0/12:0) + Hydrogen Ion; catalysed by CDP-diacylglycerol--glycerol-3-phosphate 3-phosphatidyltransferase (PGS1); EC 2.7.8.5
8. Water + PGP(12:0/12:0) => PG(12:0/12:0) + Phosphate; catalysed by Phosphatidylglycerophosphatase GEP4, mitochondrial (GEP4); EC 3.1.3.27
9. PG(12:0/12:0) + CDP-DG(12:0/24:1(11Z)) => Cytidine monophosphate + Hydrogen Ion + CL(12:0/12:0/12:0/24:1(11Z)); catalysed by Cardiolipin synthase (CMP-forming) (CRD1); EC 2.7.8.41
10. CL(12:0/12:0/12:0/24:1(11Z)) => CL(12:0/12:0/12:0/24:1(11Z)) (the change is not specified)
11. CL(12:0/12:0/12:0/24:1(11Z)) => 1-MLCL(0:0/12:0/12:0/12:0); catalysed by lipase Cldp1 (CENPK1137D_3078)
12. 1-MLCL(0:0/12:0/12:0/12:0) => 2-MLCL(12:0/12:0/12:0/0:0)
13. 2-MLCL(12:0/12:0/12:0/0:0) => 2-MLCL(12:0/12:0/12:0/0:0) (the change is not specified)
14. 2-MLCL(12:0/12:0/12:0/0:0) => CL(12:0/12:0/12:0/24:1(11Z)); catalysed by transacylase Taz1p (CENPK1137D_1833)

Proteins:
Glycerol-3-phosphate O-acyltransferase 2 (GPT2, P36148); Glycerol-3-phosphate O-acyltransferase 1 (SCT1, P32784); acyl-CoA:lyso-phospholipid acyltransferase (ALE1, Q08548); Probable 1-acyl-sn-glycerol-3-phosphate acyltransferase (SLC1, P33333); Lipase 4 (TGL4, P36165); Lysophosphatidic acid:oleoyl-CoA acyltransferase 1 (LOA1, Q06508); Lipase 5 (TGL5, Q12043); CDP-diacylglycerol--glycerol-3-phosphate 3-phosphatidyltransferase (PGS1, P25578); Phosphatidate cytidylyltransferase, mitochondrial (TAM41, P53230); Phosphatidylglycerophosphatase GEP4, mitochondrial (GEP4, P38812); Protein UPS1, mitochondrial (UPS1, Q05776); Mitochondrial distribution and morphology protein 34 (MDM34, P53083); Phosphatidate cytidylyltransferase (CDS1, P38221); Mitochondrial distribution and morphology protein 35 (MDM35, O60200); Maintenance of mitochondrial morphology protein 1 (MMM1, P41800); Mitochondrial distribution and morphology protein 10 (MDM10, P18409); Mitochondrial distribution and morphology protein 12 (MDM12, Q92328); Cardiolipin synthase (CMP-forming) (CRD1, Q07560); lipase Cldp1 (CENPK1137D_3078, N1P9W4); transacylase Taz1p (CENPK1137D_1833, N1NWI7)

Metabolites:
(2E)-Hexadecenoyl-CoA; 1-MLCL(0:0/12:0/12:0/12:0); 1-palmitoylglycerol 3-phosphate; 2-MLCL(12:0/12:0/12:0/0:0); CDP-DG(12:0/12:0); CDP-DG(12:0/24:1(11Z)); CL(12:0/12:0/12:0/24:1(11Z)); Coenzyme A; Cytidine monophosphate; Cytidine triphosphate; Glycerol 3-phosphate; Glycerone phosphate; Hydrogen Ion; NADP; NADPH; PA(12:0/12:0); PG(12:0/12:0); PGP(12:0/12:0); Palmityl-CoA; Phosphate; Pyrophosphate; Water